One subsystem of Aliivibrio_salmonicida_A_A32_bc76_testmultiplegenomes (TheMEMOLab/SalmonMicrobialGenomeAtlas_SMGA), a genome-scale metabolic model of Aliivibrio salmonicida: 24 reactions and 34 genes.

reaction | equation | compartment | EC | gene rule | PMID
Aminoacetone:Oxygen Oxidoreductase (Deaminating) (Flavin-Containing) | ammonioacetone + H2O + O2 => Hydrogen peroxide + methylglyoxal + Ammonium | cytosol | 1.4.3.21, 1.4.3.4, 1.4.3.6 | Aliivibrio_salmonicida_A_A32_bc76__testmultiplegenomes.RAST.CDS.3082 | -
aspartate kinase, irreversible | L-aspartate + ATP => 4-Phospho-L-aspartate + ADP | cytosol | - | Aliivibrio_salmonicida_A_A32_bc76__testmultiplegenomes.RAST.CDS.4003 or (Aliivibrio_salmonicida_A_A32_bc76__testmultiplegenomes.RAST.CDS.521 or Aliivibrio_salmonicida_A_A32_bc76__testmultiplegenomes.RAST.CDS.2390 or Aliivibrio_salmonicida_A_A32_bc76__testmultiplegenomes.RAST.CDS.2537 or Aliivibrio_salmonicida_A_A32_bc76__testmultiplegenomes.RAST.CDS.318) | -
aspartate-semialdehyde dehydrogenase | L-Aspartate 4-semialdehyde + NADP+ + phosphate <=> 4-Phospho-L-aspartate + H+ + NADPH | cytosol | 1.2.1.11 | Aliivibrio_salmonicida_A_A32_bc76__testmultiplegenomes.RAST.CDS.924 or Aliivibrio_salmonicida_A_A32_bc76__testmultiplegenomes.RAST.CDS.874 | -
choline dehydrogenase | Choline + NAD+ => betaine aldehyde + H+ + NADH | cytosol | 1.1.1, 1.1.1.1 | Aliivibrio_salmonicida_A_A32_bc76__testmultiplegenomes.RAST.CDS.4058 or (Aliivibrio_salmonicida_A_A32_bc76__testmultiplegenomes.RAST.CDS.1667 or Aliivibrio_salmonicida_A_A32_bc76__testmultiplegenomes.RAST.CDS.1883 or Aliivibrio_salmonicida_A_A32_bc76__testmultiplegenomes.RAST.CDS.1568 or Aliivibrio_salmonicida_A_A32_bc76__testmultiplegenomes.RAST.CDS.1668) | -
betaine-aldehyde dehydrogenase | betaine aldehyde + H2O + NAD+ => glycine betaine + 2 H+ + NADH | cytosol | 1.2.1.8 | Aliivibrio_salmonicida_A_A32_bc76__testmultiplegenomes.RAST.CDS.4059 or Aliivibrio_salmonicida_A_A32_bc76__testmultiplegenomes.RAST.CDS.4060 | -
betaine-aldehyde dehydrogenase | betaine aldehyde + H2O + NADP+ => glycine betaine + 2 H+ + NADPH | cytosol | 1.2.1.8 | Aliivibrio_salmonicida_A_A32_bc76__testmultiplegenomes.RAST.CDS.4059 or Aliivibrio_salmonicida_A_A32_bc76__testmultiplegenomes.RAST.CDS.4060 | -
homoserine dehydrogenase (NADH) | L-homoserine + NAD+ <=> L-Aspartate 4-semialdehyde + H+ + NADH | cytosol | - | Aliivibrio_salmonicida_A_A32_bc76__testmultiplegenomes.RAST.CDS.2537 or Aliivibrio_salmonicida_A_A32_bc76__testmultiplegenomes.RAST.CDS.2390 | -
homoserine dehydrogenase (NADPH) | L-homoserine + NADP+ <=> L-Aspartate 4-semialdehyde + H+ + NADPH | cytosol | 1.1.1.3 | Aliivibrio_salmonicida_A_A32_bc76__testmultiplegenomes.RAST.CDS.2537 or Aliivibrio_salmonicida_A_A32_bc76__testmultiplegenomes.RAST.CDS.2390 | -
homoserine kinase | ATP + L-homoserine => ADP + H+ + O-phosphonato-L-homoserine(2-) | cytosol | 2.7.1.39 | Aliivibrio_salmonicida_A_A32_bc76__testmultiplegenomes.RAST.CDS.2389 | -
Threonine Synthase | H2O + O-phosphonato-L-homoserine(2-) => phosphate + L-threonine | cytosol | 4.2.3.1 | Aliivibrio_salmonicida_A_A32_bc76__testmultiplegenomes.RAST.CDS.2388 | -
Threonine aldolase | L-threonine => Acetaldehyde + Glycine | cytosol | - | Aliivibrio_salmonicida_A_A32_bc76__testmultiplegenomes.RAST.CDS.1689 or Aliivibrio_salmonicida_A_A32_bc76__testmultiplegenomes.RAST.CDS.3291 | -
glycine-cleavage complex | Glycine + H+ + Lipoylprotein => S-Aminomethyldihydrolipoylprotein + CO2 | cytosol | 1.4.4.2 | Aliivibrio_salmonicida_A_A32_bc76__testmultiplegenomes.RAST.CDS.3482 | -
glycine cleavage complex | S-Aminomethyldihydrolipoylprotein + 5,6,7,8-Tetrahydrofolate => Dihydrolipolprotein + 5,10-Methylenetetrahydrofolate + Ammonium | cytosol | 2.1.2.10 | Aliivibrio_salmonicida_A_A32_bc76__testmultiplegenomes.RAST.CDS.3479 and Aliivibrio_salmonicida_A_A32_bc76__testmultiplegenomes.RAST.CDS.3481 | -
glycine-cleavage complex | Dihydrolipolprotein + NAD+ => H+ + Lipoylprotein + NADH | cytosol | 1.8.1.4 | Aliivibrio_salmonicida_A_A32_bc76__testmultiplegenomes.RAST.CDS.2569 | -
glycine C-acetyltransferase | Acetyl-CoA + Glycine <=> L-2-amino-3-oxobutanoic acid + CoA | cytosol | 2.3.1.29, 2.3.1.37 | Aliivibrio_salmonicida_A_A32_bc76__testmultiplegenomes.RAST.CDS.3122 | -
L-threonine dehydrogenase | NAD+ + L-threonine => L-2-amino-3-oxobutanoic acid + H+ + NADH | cytosol | 1.1.1.103 | Aliivibrio_salmonicida_A_A32_bc76__testmultiplegenomes.RAST.CDS.3121 | -
L-Threonine Deaminase | L-threonine => 2-Oxobutanoate + Ammonium | cytosol | 4.3.1.19 | Aliivibrio_salmonicida_A_A32_bc76__testmultiplegenomes.RAST.CDS.2812 | -
3-Phospho-D-glycerateNAD+ 2-oxidoreductase | 3-Phospho-D-glycerate + NAD+ <=> 3-phosphonatooxypyruvate(3-) + H+ + NADH | cytosol | - | Aliivibrio_salmonicida_A_A32_bc76__testmultiplegenomes.RAST.CDS.2378 | -
Phosphoserine Transaminase | 3-phosphonatooxypyruvate(3-) + L-glutamate => 2-Oxoglutarate + O-Phospho-L-serine | cytosol | 2.6.1.52 | Aliivibrio_salmonicida_A_A32_bc76__testmultiplegenomes.RAST.CDS.1947 or Aliivibrio_salmonicida_A_A32_bc76__testmultiplegenomes.RAST.CDS.1903 | -
Phosphoserine Phosphatase (L-Serine) | H2O + O-Phospho-L-serine => phosphate + L-serine | cytosol | 3.1.3.3 | Aliivibrio_salmonicida_A_A32_bc76__testmultiplegenomes.RAST.CDS.508 or Aliivibrio_salmonicida_A_A32_bc76__testmultiplegenomes.RAST.CDS.4022 | -
glycine hydroxymethyltransferase | L-serine + 5,6,7,8-Tetrahydrofolate => Glycine + H2O + 5,10-Methylenetetrahydrofolate | cytosol | - | Aliivibrio_salmonicida_A_A32_bc76__testmultiplegenomes.RAST.CDS.701 | -
serine-pyruvate aminotransferase | Pyruvate + L-serine <=> L-alanine + 3-hydroxypyruvate | cytosol | 2.6.1.51 | Aliivibrio_salmonicida_A_A32_bc76__testmultiplegenomes.RAST.CDS.319 | -
glycerate dehydrogenase | H+ + 3-hydroxypyruvate + NADH <=> D-glycerate + NAD+ | cytosol | - | Aliivibrio_salmonicida_A_A32_bc76__testmultiplegenomes.RAST.CDS.2660 | -
L-allo-Threonine Aldolase | L-Allo-threonine => Acetaldehyde + Glycine | cytosol | - | Aliivibrio_salmonicida_A_A32_bc76__testmultiplegenomes.RAST.CDS.3291 or Aliivibrio_salmonicida_A_A32_bc76__testmultiplegenomes.RAST.CDS.1689 | -

Subsystem: Glycine, serine, alanine, and threonine metabolism